Pathway: Nucleotide metabolism - Annamia dubia NIES-4383
KEGG pathway adq01232
Organism: Annamia dubia NIES-4383
Genes are placed on KEGG's reference pathway by orthology. The organism may not use every step.
Only part of this genome's gene assignments is listed here.
Class: Pathway map

Reactions:
dTMP => dTDP. ATP + dTMP <=> ADP + dTDP (R02094, EC 2.7.4.9). Catalysed by dTMP kinase: tmk (Anndu_10750).
IMP => N6-(1,2-Dicarboxyethyl)-AMP. GTP + IMP + L-Aspartate <=> GDP + Orthophosphate + N6-(1,2-Dicarboxyethyl)-AMP (R01135, EC 6.3.4.4). Catalysed by adenylosuccinate synthase: purA (Anndu_17640).
Xanthosine 5'-phosphate => GMP. ATP + Xanthosine 5'-phosphate + Ammonia <=> AMP + Diphosphate + GMP (R01230, EC 6.3.5.2). Catalysed by GMP synthase (glutamine-hydrolysing): guaA (Anndu_22610).
Xanthosine 5'-phosphate => GMP. ATP + Xanthosine 5'-phosphate + L-Glutamine + H2O <=> AMP + Diphosphate + GMP + L-Glutamate (R01231, EC 6.3.5.2). Catalysed by GMP synthase (glutamine-hydrolysing): guaA.
Adenine <=> AMP. AMP + Diphosphate <=> Adenine + 5-Phospho-alpha-D-ribose 1-diphosphate (R00190, EC 2.4.2.7). Catalysed by adenine phosphoribosyltransferase: apt (Anndu_10600).
Adenine => Hypoxanthine. Adenine + H2O <=> Hypoxanthine + Ammonia (R01244, EC 3.5.4.2). Catalysed by adenine deaminase: add (Anndu_14090).
dUMP => dUDP. ATP + dUMP <=> ADP + dUDP (R02098, EC 2.7.4.9). Catalysed by dTMP kinase: tmk.
